Pathway: 2-Oxocarboxylic acid metabolism - Mycobacterium tuberculosis variant microti
KEGG pathway mmic01210
Organism: Mycobacterium tuberculosis variant microti (Prokaryotes > Bacteria > Actinomycetota > Mycobacterium)
The steps and any description are KEGG's general ones. This genome's genes are matched to them by orthology.
Class: Pathway map

2-Oxocarboxylic acids, also called 2-oxo acids and alpha-keto acids, are the most elementary set of metabolites that includes pyruvate (2-oxopropanoate), 2-oxobutanoate, oxaloacetate (2-oxosuccinate) and 2-oxoglutarate. This diagram illustrates the architecture of chain extension and modification reaction modules for 2-oxocarboxylic acids. The chain extension module RM001 is a tricarboxylic pathway where acetyl-CoA derived carbon is used to extend the chain length by one. The chain modification modules RM002 (including RM032) and RM033, together with a reductive amination step (RC00006 or RC00036), generate basic and branched-chain amino acids, respectively. The modification module RM030 is used in the biosynthesis of glucosinolates, a class of plant secondary metabolites, for conversion to oxime followed by addition of thio-glucose moiety. Furthermore, the chain extension from 2-oxoadipate to 2-oxosuberate is followed by coenzyme B biosynthesis in methonogenic archaea.

Valine/isoleucine biosynthesis, pyruvate => valine / 2-oxobutanoate => isoleucine (module M00019, complete in this genome)
Step 1: Pyruvate => (S)-2-Acetolactate. (S)-2-Acetolactate + CO2 <=> 2 Pyruvate (R00226, EC 2.2.1.6). Catalysed by acetolactate synthase I/II/III large subunit: RN08_3315, RN08_3830, RN08_3872; acetolactate synthase I/III small subunit: RN08_3314.
Step 2: (S)-2-Acetolactate <=> 3-Hydroxy-3-methyl-2-oxobutanoic acid (R05071, EC 1.1.1.86). Catalysed by ketol-acid reductoisomerase: RN08_3313.
Step 3: 3-Hydroxy-3-methyl-2-oxobutanoic acid => (R)-2,3-Dihydroxy-3-methylbutanoate. (R)-2,3-Dihydroxy-3-methylbutanoate + NADP+ <=> 3-Hydroxy-3-methyl-2-oxobutanoic acid + NADPH + H+ (R04440, EC 1.1.1.86). Catalysed by ketol-acid reductoisomerase: RN08_3313.
* Alternative to steps 2-3: (S)-2-Acetolactate => (R)-2,3-Dihydroxy-3-methylbutanoate. (R)-2,3-Dihydroxy-3-methylbutanoate + NADP+ <=> (S)-2-Acetolactate + NADPH + H+ (R04439, EC 1.1.1.86). Catalysed by ketol-acid reductoisomerase: RN08_3313.
Step 4: (R)-2,3-Dihydroxy-3-methylbutanoate => 3-Methyl-2-oxobutanoic acid. (R)-2,3-Dihydroxy-3-methylbutanoate <=> 3-Methyl-2-oxobutanoic acid + H2O (R04441, EC 4.2.1.9). Catalysed by dihydroxy-acid dehydratase: RN08_0215, RN08_0216.
Step 5: 3-Methyl-2-oxobutanoic acid <=> L-Valine. L-Valine + 2-Oxoglutarate <=> 3-Methyl-2-oxobutanoic acid + L-Glutamate (R01214, EC 2.6.1.42). Catalysed by branched-chain amino acid aminotransferase: RN08_2453.
Step 6: New starting compound: 2-Oxobutanoate => (S)-2-Aceto-2-hydroxybutanoate. Pyruvate + 2-Oxobutanoate <=> (S)-2-Aceto-2-hydroxybutanoate + CO2 (R08648, EC 2.2.1.6). Catalysed by acetolactate synthase I/II/III large subunit: RN08_3315, RN08_3830, RN08_3872; acetolactate synthase I/III small subunit: RN08_3314.
Step 7: (S)-2-Aceto-2-hydroxybutanoate <=> (R)-3-Hydroxy-3-methyl-2-oxopentanoate (R05069, EC 1.1.1.86). Catalysed by ketol-acid reductoisomerase: RN08_3313.
Step 8: (R)-3-Hydroxy-3-methyl-2-oxopentanoate => (R)-2,3-Dihydroxy-3-methylpentanoate. (R)-2,3-Dihydroxy-3-methylpentanoate + NADP+ <=> (R)-3-Hydroxy-3-methyl-2-oxopentanoate + NADPH + H+ (R05068, EC 1.1.1.86). Catalysed by ketol-acid reductoisomerase: RN08_3313.
Step 9: (R)-2,3-Dihydroxy-3-methylpentanoate => (S)-3-Methyl-2-oxopentanoic acid. (R)-2,3-Dihydroxy-3-methylpentanoate <=> (S)-3-Methyl-2-oxopentanoic acid + H2O (R05070, EC 4.2.1.9). Catalysed by dihydroxy-acid dehydratase: RN08_0215, RN08_0216.
Step 10: (S)-3-Methyl-2-oxopentanoic acid <=> L-Isoleucine. L-Isoleucine + 2-Oxoglutarate <=> (S)-3-Methyl-2-oxopentanoic acid + L-Glutamate (R02199, EC 2.6.1.42). Catalysed by branched-chain amino acid aminotransferase: RN08_2453.

Citrate cycle, first carbon oxidation, oxaloacetate => 2-oxoglutarate (module M00010, complete in this genome)
Step 1: Oxaloacetate + Acetyl-CoA => Citrate. Citrate + CoA <=> Acetyl-CoA + H2O + Oxaloacetate (R00351, EC 2.3.3.1, 2.3.3.5). Catalysed by citrate synthase: RN08_0988, RN08_0998; 2-methylcitrate synthase: RN08_1270.
Step 2: Citrate => Isocitrate. Citrate <=> cis-Aconitate + H2O (R01325, EC 4.2.1.3). Catalysed by aconitate hydratase A / 2-methylisocitrate dehydratase: RN08_1651, RN08_1652, RN08_1653. Then: Isocitrate <=> cis-Aconitate + H2O (R01900, EC 4.2.1.3). Catalysed by aconitate hydratase A / 2-methylisocitrate dehydratase: RN08_1651, RN08_1652, RN08_1653. Alternatively: Citrate <=> Isocitrate (R01324, EC 4.2.1.3). Catalysed by aconitate hydratase A / 2-methylisocitrate dehydratase: RN08_1651, RN08_1652, RN08_1653.
Step 3: Isocitrate => 2-Oxoglutarate. Isocitrate + NADP+ <=> Oxalosuccinate + NADPH + H+ (R01899, EC 1.1.1.42). Catalysed by isocitrate dehydrogenase: RN08_0078, RN08_3687. Then: Oxalosuccinate <=> 2-Oxoglutarate + CO2 (R00268, EC 1.1.1.42). Catalysed by isocitrate dehydrogenase: RN08_0078, RN08_3687. Alternatively: Isocitrate + NADP+ <=> 2-Oxoglutarate + CO2 + NADPH + H+ (R00267, EC 1.1.1.42). Catalysed by isocitrate dehydrogenase: RN08_0078, RN08_3687.

Ornithine biosynthesis, glutamate => ornithine (module M00028, complete in this genome)
Step 1: L-Glutamate => N-Acetyl-L-glutamate. Acetyl-CoA + L-Glutamate <=> CoA + N-Acetyl-L-glutamate (R00259, EC 2.3.1.1). Catalysed by amino-acid N-acetyltransferase: RN08_3033; glutamate N-acetyltransferase / amino-acid N-acetyltransferase: RN08_1832; N-acetylglutamate synthase: RN08_0479.
Step 2: N-Acetyl-L-glutamate => N-Acetyl-L-glutamate 5-phosphate. ATP + N-Acetyl-L-glutamate <=> ADP + N-Acetyl-L-glutamate 5-phosphate (R02649, EC 2.7.2.8). Catalysed by acetylglutamate kinase: RN08_1833.
Step 3: N-Acetyl-L-glutamate 5-phosphate => N-Acetyl-L-glutamate 5-semialdehyde. N-Acetyl-L-glutamate 5-semialdehyde + Orthophosphate + NADP+ <=> N-Acetyl-L-glutamate 5-phosphate + NADPH + H+ (R03443, EC 1.2.1.38). Catalysed by N-acetyl-gamma-glutamyl-phosphate reductase: RN08_1831.
Step 4: N-Acetyl-L-glutamate 5-semialdehyde => N-Acetylornithine. N-Acetylornithine + 2-Oxoglutarate <=> N-Acetyl-L-glutamate 5-semialdehyde + L-Glutamate (R02283, EC 2.6.1.11). Catalysed by acetylornithine/N-succinyldiaminopimelate aminotransferase: RN08_1834.
Step 5: N-Acetylornithine => L-Ornithine. N-Acetylornithine + L-Glutamate <=> L-Ornithine + N-Acetyl-L-glutamate (R02282, EC 2.3.1.35). Catalysed by glutamate N-acetyltransferase / amino-acid N-acetyltransferase: RN08_1832.

Leucine biosynthesis, 2-oxoisovalerate => 2-oxoisocaproate (module M00432, complete in this genome)
Step 1: 3-Methyl-2-oxobutanoic acid + Acetyl-CoA => alpha-Isopropylmalate. alpha-Isopropylmalate + CoA <=> Acetyl-CoA + 3-Methyl-2-oxobutanoic acid + H2O (R01213, EC 2.3.3.13). Catalysed by 2-isopropylmalate synthase: RN08_4092.
Step 2: alpha-Isopropylmalate => (2R,3S)-3-Isopropylmalate. alpha-Isopropylmalate <=> 2-Isopropylmaleate + H2O (R03968, EC 4.2.1.33). Catalysed by 3-isopropylmalate/(R)-2-methylmalate dehydratase large subunit: RN08_3297; 3-isopropylmalate/(R)-2-methylmalate dehydratase small subunit: RN08_3296. Then: (2R,3S)-3-Isopropylmalate <=> 2-Isopropylmaleate + H2O (R04001, EC 4.2.1.33). Catalysed by 3-isopropylmalate/(R)-2-methylmalate dehydratase large subunit: RN08_3297; 3-isopropylmalate/(R)-2-methylmalate dehydratase small subunit: RN08_3296.
Step 3: (2R,3S)-3-Isopropylmalate => 4-Methyl-2-oxopentanoate. (2R,3S)-3-Isopropylmalate + NAD+ <=> (2S)-2-Isopropyl-3-oxosuccinate + NADH + H+ (R04426, EC 1.1.1.85). Catalysed by 3-isopropylmalate dehydrogenase: RN08_3305. Then: 4-Methyl-2-oxopentanoate + CO2 <=> (2S)-2-Isopropyl-3-oxosuccinate (R01652). Non-enzymatic.

Isoleucine biosynthesis, pyruvate => 2-oxobutanoate (module M00535, partly present)
Step 1: Pyruvate => (R)-2-Methylmalate. Reaction R07399. No gene is listed for this step.
Step 2: (R)-2-Methylmalate => 2-Methylmaleate. (R)-2-Methylmalate <=> 2-Methylmaleate + H2O (R03896, EC 4.2.1.35). Catalysed by 3-isopropylmalate/(R)-2-methylmalate dehydratase large subunit: RN08_3297; 3-isopropylmalate/(R)-2-methylmalate dehydratase small subunit: RN08_3296.
Step 3: 2-Methylmaleate => D-erythro-3-Methylmalate. 2-Methylmaleate + H2O <=> D-erythro-3-Methylmalate (R03898, EC 4.2.1.35). Catalysed by 3-isopropylmalate/(R)-2-methylmalate dehydratase large subunit: RN08_3297; 3-isopropylmalate/(R)-2-methylmalate dehydratase small subunit: RN08_3296.
Step 4: D-erythro-3-Methylmalate => 2-Oxobutanoate. 2-Oxobutanoate + CO2 + NADH + H+ <=> D-erythro-3-Methylmalate + NAD+ (R00994, EC 1.1.1.85). Catalysed by 3-isopropylmalate dehydrogenase: RN08_3305.

Further reactions
* L-Aspartate => 4-Phospho-L-aspartate. ATP + L-Aspartate <=> ADP + 4-Phospho-L-aspartate (R00480, EC 2.7.2.4). Catalysed by aspartate kinase: RN08_4091.
* 4-Phospho-L-aspartate => L-Aspartate 4-semialdehyde. L-Aspartate 4-semialdehyde + Orthophosphate + NADP+ <=> 4-Phospho-L-aspartate + NADPH + H+ (R02291, EC 1.2.1.11). Catalysed by aspartate-semialdehyde dehydrogenase: RN08_4090.
* 2-Oxoglutarate <=> L-Glutamate. L-Alanine + 2-Oxoglutarate <=> Pyruvate + L-Glutamate (R00258, EC 2.6.1.2). Catalysed by alanine-synthesizing transaminase: RN08_0379.
* 2-Oxoglutarate => Succinyl-CoA. 2 Reduced ferredoxin + Succinyl-CoA + CO2 + 2 H+ <=> 2 Oxidized ferredoxin + 2-Oxoglutarate + CoA (R01197, EC 1.2.7.11, 1.2.7.3). Catalysed by 2-oxoglutarate/2-oxoacid ferredoxin oxidoreductase subunit alpha: RN08_2721; 2-oxoglutarate/2-oxoacid ferredoxin oxidoreductase subunit beta: RN08_2720.
* 2-Oxoglutarate => Succinyl-CoA. 2-Oxoglutarate + CoA + NAD+ <=> Succinyl-CoA + CO2 + NADH + H+ (R08549, EC 1.2.1.105). Catalysed by dihydrolipoyl dehydrogenase: RN08_0515; multifunctional 2-oxoglutarate metabolism enzyme: RN08_1396.
* 2-Oxoadipate => Glutaryl-CoA. 2-Oxoadipate + CoA + NAD+ <=> Glutaryl-CoA + CO2 + NADH + H+ (R01933, EC 1.2.1.-). Catalysed by dihydrolipoyl dehydrogenase: RN08_0515.
* Pyruvate => Acetyl-CoA. Pyruvate + CoA + NAD+ <=> Acetyl-CoA + CO2 + NADH + H+ (R00209, EC 1.2.1.104). Catalysed by pyruvate dehydrogenase E1 component: RN08_2488, RN08_2489; dihydrolipoyl dehydrogenase: RN08_0515; pyruvate dehydrogenase E2 component (dihydrolipoyllysine-residue acetyltransferase): RN08_2459.
* Pyruvate => Acetyl-CoA. 2 Reduced ferredoxin + Acetyl-CoA + CO2 + 2 H+ <=> 2 Oxidized ferredoxin + Pyruvate + CoA (R01196, EC 1.2.7.11). Catalysed by 2-oxoglutarate/2-oxoacid ferredoxin oxidoreductase subunit alpha: RN08_2721; 2-oxoglutarate/2-oxoacid ferredoxin oxidoreductase subunit beta: RN08_2720.
* 3-Methyl-2-oxobutanoic acid => 2-Methylpropanoyl-CoA. 3-Methyl-2-oxobutanoic acid + CoA + NAD+ <=> 2-Methylpropanoyl-CoA + CO2 + NADH + H+ (R01210, EC 1.2.1.25). Catalysed by 2-oxoisovalerate dehydrogenase E1 component subunit alpha: RN08_2768; 2-oxoisovalerate dehydrogenase E1 component subunit beta: RN08_2767; dihydrolipoyl dehydrogenase: RN08_0515; 2-oxoisovalerate dehydrogenase E2 component (dihydrolipoyl transacylase): RN08_2766.
* 2-Oxobutanoate <=> (S)-2-Aminobutanoate. (S)-2-Aminobutanoate + 2-Oxoglutarate <=> 2-Oxobutanoate + L-Glutamate (R10991, EC 2.6.1.42). Catalysed by branched-chain amino acid aminotransferase: RN08_2453.
* (S)-3-Methyl-2-oxopentanoic acid => (S)-2-Methylbutanoyl-CoA. (S)-3-Methyl-2-oxopentanoic acid + CoA + NAD+ <=> (S)-2-Methylbutanoyl-CoA + CO2 + NADH + H+ (R03171, EC 1.2.1.25). Catalysed by 2-oxoisovalerate dehydrogenase E1 component subunit alpha: RN08_2768; 2-oxoisovalerate dehydrogenase E1 component subunit beta: RN08_2767; dihydrolipoyl dehydrogenase: RN08_0515; 2-oxoisovalerate dehydrogenase E2 component (dihydrolipoyl transacylase): RN08_2766.
* alpha-Isopropylmalate => (2R,3S)-3-Isopropylmalate. (2R,3S)-3-Isopropylmalate <=> alpha-Isopropylmalate (R10170, EC 4.2.1.33). Catalysed by 3-isopropylmalate/(R)-2-methylmalate dehydratase large subunit: RN08_3297; 3-isopropylmalate/(R)-2-methylmalate dehydratase small subunit: RN08_3296.
* (2R,3S)-3-Isopropylmalate => 4-Methyl-2-oxopentanoate. (2R,3S)-3-Isopropylmalate + NAD+ <=> 4-Methyl-2-oxopentanoate + CO2 + NADH + H+ (R10052, EC 1.1.1.85). Catalysed by 3-isopropylmalate dehydrogenase: RN08_3305.
* 4-Methyl-2-oxopentanoate <=> L-Leucine. L-Leucine + 2-Oxoglutarate <=> 4-Methyl-2-oxopentanoate + L-Glutamate (R01090, EC 2.6.1.42). Catalysed by branched-chain amino acid aminotransferase: RN08_2453.
* 4-Methyl-2-oxopentanoate => 3-Methylbutanoyl-CoA. 4-Methyl-2-oxopentanoate + CoA + NAD+ <=> 3-Methylbutanoyl-CoA + CO2 + NADH + H+ (R01651, EC 1.2.1.25). Catalysed by 2-oxoisovalerate dehydrogenase E1 component subunit alpha: RN08_2768; 2-oxoisovalerate dehydrogenase E1 component subunit beta: RN08_2767; dihydrolipoyl dehydrogenase: RN08_0515; 2-oxoisovalerate dehydrogenase E2 component (dihydrolipoyl transacylase): RN08_2766.
* 2-(2'-Methylthio)ethylmalic acid <=> 3-(2'-Methylthio)ethylmalic acid (R08620, EC 4.2.1.170). Catalysed by 3-isopropylmalate/(R)-2-methylmalate dehydratase large subunit: RN08_3297.
* Links 2-Oxo-5-methylthiopentanoic acid and Homomethionine. 2-Oxo-5-methylthiopentanoic acid + L-Amino acid <=> Homomethionine + 2-Oxo acid (R08622, EC 2.6.1.-). Catalysed by branched-chain amino acid aminotransferase: RN08_2453.
* 2-(3'-Methylthio)propylmalic acid <=> 3-(3'-Methylthio)propylmalic acid (R08624, EC 4.2.1.170). Catalysed by 3-isopropylmalate/(R)-2-methylmalate dehydratase large subunit: RN08_3297.
* Links 2-Oxo-6-methylthiohexanoic acid and Dihomomethionine. 2-Oxo-6-methylthiohexanoic acid + L-Amino acid <=> Dihomomethionine + 2-Oxo acid (R08626, EC 2.6.1.-). Catalysed by branched-chain amino acid aminotransferase: RN08_2453.
* 2-(4'-Methylthio)butylmalic acid <=> 3-(4'-Methylthio)butylmalic acid (R08628, EC 4.2.1.170). Catalysed by 3-isopropylmalate/(R)-2-methylmalate dehydratase large subunit: RN08_3297.
* 2-(5'-Methylthio)pentylmalic acid <=> 3-(5'-Methylthio)pentylmalic acid (R08634, EC 4.2.1.170). Catalysed by 3-isopropylmalate/(R)-2-methylmalate dehydratase large subunit: RN08_3297.
* 2-(6'-Methylthio)hexylmalic acid <=> 3-(6'-Methylthio)hexylmalic acid (R08641, EC 4.2.1.170). Catalysed by 3-isopropylmalate/(R)-2-methylmalate dehydratase large subunit: RN08_3297.
* 2-(7'-Methylthio)heptylmalic acid <=> 3-(7'-Methylthio)heptylmalic acid (R08645, EC 4.2.1.170). Catalysed by 3-isopropylmalate/(R)-2-methylmalate dehydratase large subunit: RN08_3297.

Modules complete in this genome
* Valine/isoleucine biosynthesis, pyruvate => valine / 2-oxobutanoate => isoleucine (M00019)
* Ornithine biosynthesis, glutamate => ornithine (M00028)
* Citrate cycle, first carbon oxidation, oxaloacetate => 2-oxoglutarate (M00010)
* Citrate cycle, second carbon oxidation, 2-oxoglutarate => oxaloacetate (M00011)
* Leucine biosynthesis, 2-oxoisovalerate => 2-oxoisocaproate (M00432)
* Pyruvate oxidation, pyruvate => acetyl-CoA (M00307)
